AGORA2 Escherichia coli P0304816 1: Arginine and proline metabolism
Organism: Escherichia coli P0304816 1
35 reactions and 29 genes.

1. 5-deoxyadenosine nuclosidase
   5-Deoxyadenosine + H2O -> 5-deoxyribose + Adenine  (cytosol)

2. Trans-aconitate methyltransferase, EC 2.1.1.144
   trans-Aconitate + S-Adenosyl-L-methionine -> E-3-carboxy-2-pentenedioate 6-methyl ester + S-Adenosyl-L-homocysteine  (cytosol)
   Genes: ECP03048161_RS16075

3. acetylornithine transaminase, EC 2.6.1.11
   N(2)-acetyl-L-ornithine + 2-Oxoglutarate <-> 2-acetamido-5-oxopentanoate + L-glutamate  (cytosol)
   Genes: 1116177.3.4964_7.peg

4. glutamate 5-kinase, EC 2.7.2.11
   ATP + L-glutamate -> ADP + L-Glutamate 5-phosphate  (cytosol)
   Genes: 1116177.3.432.peg

5. Glutamate-5-semialdehyde dehydrogenase, reversible, EC 1.2.1.41
   L-Glutamate 5-phosphate + H+ + NADPH <-> L-Glutamate 5-semialdehyde + NADP+ + phosphate  (cytosol)
   Genes: 1116177.3.433.peg

6. ornithine transacetylase, EC 2.3.1.35
   N(2)-acetyl-L-ornithine + L-glutamate <-> N-acetyl-L-glutamate(2-) + Ornithine  (cytosol)
   Genes: 1116177.3.4963_17.peg

7. acetylglutamate kinase, EC 2.7.2.8
   N-acetyl-L-glutamate(2-) + ATP -> N-acetyl-L-gamma-glutamyl phosphate(3-) + ADP  (cytosol)
   Genes: ECP03048161_RS01965

8. Adenosylmethionine Decarboxylase, EC 4.1.1.50
   S-Adenosyl-L-methionine + H+ -> S-Adenosylmethioninamine + CO2  (cytosol)
   Genes: ECP03048161_RS12430

9. allophanate hydrolase, EC 3.5.1.54
   Allophanate + H2O + 3 H+ -> 2 CO2 + 2 Ammonium  (cytosol)
   Genes: ECP03048161_RS20675 and ECP03048161_RS20680

10. amidase, EC 3.5.1.4
   4-Guanidinobutanamide + H2O -> 4-Guanidinobutanoate + Ammonium  (cytosol)
   Genes: ECP03048161_RS22945

11. amidase, EC 3.5.1.4
   H2O + 2-Phenylacetamide -> Ammonium + phenylacetate  (cytosol)
   Genes: ECP03048161_RS22945

12. amidase, EC 3.5.1.4
   Acetamide + H2O -> Acetate + Ammonium  (cytosol)
   Genes: ECP03048161_RS22945

13. amidase, EC 3.5.1.4
   Acrylamide + H2O -> acrylate + Ammonium  (cytosol)
   Genes: ECP03048161_RS22945

14. arginine decarboxylase, EC 4.1.1.19
   L-arginine + H+ -> agmatinium(2+) + CO2  (cytosol)
   Genes: ECP03048161_RS01175 or ECP03048161_RS07090

15. agmatinase, EC 3.5.3.11
   agmatinium(2+) + H2O -> Putrescine + Urea  (cytosol)
   Genes: ECP03048161_RS07100

16. Putrescine Transaminase, EC 2.6.1.29
   2-Oxoglutarate + Putrescine -> 4-Aminobutanal + L-glutamate  (cytosol)
   Genes: ECP03048161_RS06390

17. Arginine succinyltransferase, EC 2.3.1.109
   L-arginine + Succinyl-CoA -> CoA + H+ + N2-Succinyl-L-arginine  (cytosol)
   Genes: ECP03048161_RS14830

18. Succinylarginine dihydrolase, EC 2.6.1.69
   2 H2O + 2 H+ + N2-Succinyl-L-arginine -> CO2 + 2 Ammonium + N2-Succinyl-L-ornithine  (cytosol)
   Genes: ECP03048161_RS14840

19. Succinylornithine transaminase, EC 2.6.1.81
   2-Oxoglutarate + N2-Succinyl-L-ornithine -> L-glutamate + N2-Succinyl-L-glutamate 5-semialdehyde  (cytosol)
   Genes: ECP03048161_RS14825

20. Succinylglutamic semialdehyde dehydrogenase, EC 1.2.1.71
   H2O + NAD+ + N2-Succinyl-L-glutamate 5-semialdehyde -> 2 H+ + NADH + N2-Succinyl-L-glutamate  (cytosol)
   Genes: ECP03048161_RS14835

21. Succinylglutamate desuccinylase, EC 3.5.1.96
   H2O + N2-Succinyl-L-glutamate -> L-glutamate + Succinate  (cytosol)
   Genes: ECP03048161_RS14845

22. Carbamate kinase
   ATP + CO2 + Ammonium -> ADP + Carbamoyl phosphate + 2 H+  (cytosol)
   Genes: ECP03048161_RS22465 or ECP03048161_RS21510

23. L-Erythro-4-Hydroxyglutamate:2-Oxoglutarate Aminotransferase, EC 2.6.1.1
   2-Oxoglutarate + erythro-4-hydroxy-L-glutamate(1-) -> 4-hydroxy-2-oxoglutarate(2-) + L-glutamate  (cytosol)
   Genes: ECP03048161_RS19585

24. 2-dehydro-3-deoxy-phosphogluconate aldolase, EC 4.1.2.14
   4-hydroxy-2-oxoglutarate(2-) <-> glyoxylate + Pyruvate  (cytosol)
   Genes: ECP03048161_RS14315 and ECP03048161_RS14315

25. gamma-glutamyl-gamma aminobutyric acid dehydrogenase, EC 1.2.1.-
   gamma-glutamyl-gamma-butyraldehyde + H2O + NADP+ <-> gamma-glutamyl-gamma aminobutyric acid + 2 H+ + NADPH  (cytosol)
   Genes: ECP03048161_RS17345

26. Gamma-glutamyl-gamma aminobutyric acid dehydrogenase, NAD, EC 1.2.1.-
   gamma-glutamyl-gamma-butyraldehyde + H2O + NAD+ <-> gamma-glutamyl-gamma aminobutyric acid + 2 H+ + NADH  (cytosol)
   Genes: ECP03048161_RS17345

27. methylthioadenosine nucleosidase, EC 3.2.2.16
   5-Methylthioadenosine + H2O -> 5-Methylthio-D-ribose + Adenine  (cytosol)
   Genes: ECP03048161_RS12235 and ECP03048161_RS12235

28. L-ProlineNADP+ 5-oxidoreductase, EC 1.5.1.2
   NADP+ + L-proline <-> 1-Pyrroline-5-carboxylate + 2 H+ + NADPH  (cytosol)
   Genes: ECP03048161_RS22160

29. L-ProlineNAD+ 5-Oxidoreductase, EC 1.5.1.2, 1.5.99.8
   NAD+ + L-proline -> 1-Pyrroline-5-carboxylate + 2 H+ + NADH  (cytosol)
   Genes: ECP03048161_RS22160

30. Proline Dehydrogenase, EC 1.5.-.-, 1.5.99.8
   FAD + L-proline -> 1-Pyrroline-5-carboxylate + FADH2 + H+  (cytosol)
   Genes: ECP03048161_RS18895

31. Proline dehydrogenase (trans-4-Hydroxy-L-proline), EC 1.5.99.8
   trans-4-hydroxy-L-proline + FAD <-> L-1-Pyrroline-3-hydroxy-5-carboxylate + FADH2 + H+  (cytosol)
   Genes: ECP03048161_RS18895

32. Glutathionylspermidine amidase, EC 3.5.1.78
   Glutathionylspermidine + H2O -> Reduced glutathione + Spermidine  (cytosol)
   Genes: ECP03048161_RS06770

33. Glutathionylspermidine synthetase, EC 6.3.1.8
   ATP + Reduced glutathione + Spermidine -> ADP + Glutathionylspermidine + H+ + phosphate  (cytosol)
   Genes: ECP03048161_RS06770

34. Spermidine acetyltransferase, EC 2.3.1.57
   Acetyl-CoA + Spermidine -> N(1)-acetylspermidinium(2+) + CoA + H+  (cytosol)
   Genes: ECP03048161_RS15645

35. Spermidine acetyltransferase (N8), EC 2.3.1.57, 2.6.1.29
   Acetyl-CoA + Spermidine -> CoA + H+ + N(8)-acetylspermidinium(2+)  (cytosol)
   Genes: ECP03048161_RS15645